One subsystem of Path2Models BMID000000140863, a genome-scale metabolic model of Dichelobacter nodosus (strain VCS1703A): 17 reactions and 28 genes.
The model assigns no subsystems; reactions are grouped by the KEGG pathway of their KEGG reaction, so a group may be only a fragment of its pathway. Arrows are two-way because the pipeline did not curate directions.

1. D-fructose-1,6-bisphosphate D-glyceraldehyde-3-phosphate-lyase (glycerone-phosphate-forming), EC 4.1.2.13
   D-fructofuranose 1,6-bisphosphate(4-) <-> D-glyceraldehyde 3-phosphate + glycerone phosphate  (intracellular)
   Genes: fbaA or MetaCyc_GHHS_166_MONOMER

2. D-Fructose-1,6-bisphosphate 1-phosphohydrolase, EC 3.1.3.11
   H2O + D-fructofuranose 1,6-bisphosphate(4-) <-> beta-D-fructofuranose 6-phosphate(2-) + phosphate  (intracellular)
   Genes: fbp or MetaCyc_GHHS_468_MONOMER

3. ATP:D-fructose-6-phosphate 1-phosphotransferase, EC 2.7.1.11
   H(+) + D-fructofuranose 1,6-bisphosphate(4-) + ADP <-> ATP + beta-D-fructofuranose 6-phosphate(2-)  (intracellular)
   Genes: fbp or MetaCyc_GHHS_583_MONOMER

4. 3-Phosphoserine:2-oxoglutarate aminotransferase, EC 2.6.1.52
   2-oxoglutarate + O-phospho-L-serine <-> 3-phospho-hydroxypyruvate + L-glutamate  (intracellular)
   Genes: serC or MetaCyc_GHHS_670_MONOMER

5. 3-Phospho-D-glycerate:NAD+ 2-oxidoreductase, EC 1.1.1.95
   H(+) + NADH(2-) + 3-phospho-hydroxypyruvate <-> 3-phospho-D-glycerate + NAD(+)  (intracellular)
   Genes: MetaCyc_GHHS_845_MONOMER

6. 2-Phospho-D-glycerate 2,3-phosphomutase, EC 5.4.2.1, 5.4.2.4
   3-phospho-D-glycerate <-> 2-phospho-D-glycerate  (intracellular)
   Genes: gpmA or MetaCyc_GHHS_1341_MONOMER or MetaCyc_GHHS_706_MONOMER

7. 2-phospho-D-glycerate hydro-lyase (phosphoenolpyruvate-forming), EC 4.2.1.11
   H2O + phosphoenolpyruvate <-> 2-phospho-D-glycerate  (intracellular)
   Genes: eno or MetaCyc_GHHS_362_MONOMER

8. D-Glycerate:NAD+ 2-oxidoreductase, EC 1.1.1.26, 1.1.1.29, 1.1.1.79, 1.1.1.81
   H(+) + NADH(2-) + 3-hydroxypyruvate <-> D-glycerate + NAD(+)  (intracellular)
   Genes: DNO_RS04180

9. (S)-malate:NAD+ oxidoreductase, EC 1.1.1.299, 1.1.1.37, 1.1.1.38
   H(+) + NADH(2-) + oxaloacetate <-> NAD(+) + (S)-malate  (intracellular)

10. acetyl-CoA:phosphate acetyltransferase, EC 2.3.1.8
   CoA + acetyl phosphate(2-) <-> acetyl-CoA(4-) + phosphate  (intracellular)
   Genes: pta or MetaCyc_GHHS_448_MONOMER

11. pyruvate:ferredoxin 2-oxidoreductase (CoA-acetylating), EC 1.2.7.-, 1.2.7.1
   H(+) + CO(2) + reduced ferredoxin + acetyl-CoA(4-) <-> CoA + oxidized ferredoxin + pyruvate  (intracellular)
   Genes: aceE or aceF or lpdA or pflB

12. ATP:pyruvate,water phosphotransferase, EC 2.7.9.2
   H2O + pyruvate + ATP <-> 2 H(+) + AMP + phosphoenolpyruvate + phosphate  (intracellular)
   Genes: ppsA or pyk or MetaCyc_GHHS_630_MONOMER

13. ATP:acetate phosphotransferase, EC 2.7.2.1, 2.7.2.15
   acetyl phosphate(2-) + ADP <-> acetate + ATP  (intracellular)
   Genes: DNO_RS02165 or MetaCyc_GHHS_447_MONOMER

14. O-phospho-L-serine phosphohydrolase, EC 3.1.3.2, 3.1.3.26, 3.1.3.3, 3.1.3.8
   H2O + O-phospho-L-serine <-> L-serine + phosphate  (intracellular)

15. 5,10-Methylenetetrahydrofolate:glycine hydroxymethyltransferase, EC 2.1.2.1
   (6R)-5,10-methylenetetrahydrofolate + H2O + glycine <-> L-serine + (6S)-5,6,7,8-tetrahydrofolate  (intracellular)
   Genes: glyA or gcvT or MetaCyc_GHHS_476_MONOMER

16. 5,10-methylenetetrahydromethanopterin:glycine hydroxymethyltransferase, EC 2.1.2.-, 2.1.2.1
   H2O + glycine + 5,10-methylenetetrahydromethanopterin(3-) <-> L-serine + 5,6,7,8-tetrahydromethanopterin(3-)  (intracellular)
   Genes: glyA

17. L-Serine:glyoxylate aminotransferase, EC 2.6.1.45
   L-serine + glyoxylate <-> glycine + 3-hydroxypyruvate  (intracellular)
   Genes: glyA

Genes: fbaA, MetaCyc_GHHS_166_MONOMER, eno, MetaCyc_GHHS_362_MONOMER, gpmA, MetaCyc_GHHS_1341_MONOMER, MetaCyc_GHHS_706_MONOMER, fbp, MetaCyc_GHHS_468_MONOMER, DNO_RS04180, serC, MetaCyc_GHHS_670_MONOMER, glyA, gcvT, MetaCyc_GHHS_476_MONOMER, pta, MetaCyc_GHHS_448_MONOMER, DNO_RS02165, MetaCyc_GHHS_447_MONOMER, ppsA, pyk, MetaCyc_GHHS_630_MONOMER, aceE, aceF, lpdA, pflB, MetaCyc_GHHS_583_MONOMER, MetaCyc_GHHS_845_MONOMER

Subsystem: Methane metabolism